EMBL GEMs Actinomyces johnsonii F0542: Methionine Metabolism
Organism: Actinomyces johnsonii F0542
18 reactions and 14 genes.
The model file names no subsystems; reactions are grouped by the subsystem or pathway that their identifiers have in BiGG, VMH, KEGG or MetaCyc, so a group may be only a fragment of its pathway.

1. Homoserine O trans acetylase, EC 2.3.1.31
   Acetyl-CoA + L-Homoserine <=> Coenzyme A + O Acetyl L homoserine  (cytosol)
   Genes: WP_009234297.1

2. Metb1, EC 2.5.1.48
   L-Cysteine + O Acetyl L homoserine => Acetate + L-Cystathionine + H+  (cytosol)

3. Cystathionine b-lyase, EC 4.4.1.8
   L-Cystathionine + H2O => L-Homocysteine + Ammonium + Pyruvate  (cytosol)
   Genes: WP_021607895.1 or WP_021609047.1 or WP_021609858.1

4. Homocysteine S-methyltransferase, EC 2.1.1.10
   S-Adenosyl-L-methionine + L-Homocysteine => S-Adenosyl-L-homocysteine + H+ + L-Methionine  (cytosol)
   Genes: WP_009233694.1

5. S-adenosylhomocysteine nucleosidase, EC 3.2.2.9
   S-Adenosyl-L-homocysteine + H2O => Adenine + S-Ribosyl-L-homocysteine  (cytosol)
   Genes: WP_009232651.1

6. S-ribosylhomocysteine cleavage enzyme, EC 4.4.1.21
   S-Ribosyl-L-homocysteine => 4,5-dihydroxy-2,3-pentanedione + L-Homocysteine  (cytosol)
   Genes: WP_021609752.1

7. 4,5-dihydroxy-2,3-pentanedione cyclization (spontaneous)
   4,5-dihydroxy-2,3-pentanedione => H2O + 4-hydroxy-5-methyl-3(2H)-furanone  (cytosol)
   Genes: none (spontaneous)

8. Homocysteine Methyltransferase, EC 2.1.1.10
   L-Homocysteine + S-Methyl-L-methionine => H+ + 2 L-Methionine  (cytosol)
   Genes: WP_009233694.1

9. Methionine adenosyltransferase, EC 2.5.1.6
   ATP + H2O + L-Methionine => S-Adenosyl-L-methionine + Phosphate + Diphosphate  (cytosol)
   Genes: WP_034473283.1 or WP_034473321.1

10. Cytosine 5 methyltransferase, EC 2.1.1.37
   S-Adenosyl-L-methionine + Cytosine <=> S-Adenosyl-L-homocysteine + H+ + 5-Methylcytosine  (cytosol)

11. Methionine g lyase, EC 4.4.1.11
   H2O + L-Methionine => 2-Oxobutanoate + Ammonium + Methanethiol  (cytosol)

12. Methionine oxidation (spontaneous)
   Hydrogen peroxide + L-Methionine => H2O + L-Methionine Sulfoxide  (cytosol)
   Genes: none (spontaneous)

13. L-methionine-S-oxide reductase, EC 1.8.4.14
   L-Methionine Sulfoxide + Reduced thioredoxin => H2O + L-Methionine + Oxidized thioredoxin  (cytosol)
   Genes: (WP_009232696.1 and WP_021609330.1) or (WP_009234483.1 and WP_021609330.1)

14. Methionine oxidation 2 (spontaneous)
   Hydrogen peroxide + L-Methionine => H2O + L-methionine-R-sulfoxide  (cytosol)
   Genes: none (spontaneous)

15. L-methionine-R-sulfoxide reductase, EC 1.8.4.14
   L-methionine-R-sulfoxide + Reduced thioredoxin => H2O + L-Methionine + Oxidized thioredoxin  (cytosol)
   Genes: WP_021608470.1 or (WP_009234483.1 and WP_021608470.1)

16. Homoserine O-succinyltransferase, EC 2.3.1.46
   L-Homoserine + Succinyl-CoA => Coenzyme A + O-Succinyl-L-homoserine  (cytosol)

17. O succinylhomoserine lyase  H2S, EC 2.5.1.-, 2.5.1.48
   Hydrogen sulfide + O-Succinyl-L-homoserine => L-Homocysteine + Succinate  (cytosol)
   Genes: WP_034473302.1

18. O succinylhomoserine lyase  elimination   reversible, EC 4.2.99.9
   H2O + O-Succinyl-L-homoserine => 2-Oxobutanoate + H+ + Ammonium + Succinate  (cytosol)
   Genes: WP_034473302.1